Pathway: Biosynthesis of secondary metabolites - Scomber japonicus (chub mackerel) (part 1 of 3)
KEGG pathway sjo01110
Organism: Scomber japonicus (chub mackerel) (Eukaryotes > Animals > Fishes > other Teleostei)
Genes are placed on KEGG's reference pathway by orthology. The organism may not use every step.
Class: Pathway map

Heme biosynthesis, animals and fungi, glycine => heme (module M00868, complete in this genome)
1. Glycine <=> 5-Aminolevulinate. Succinyl-CoA + Glycine <=> 5-Aminolevulinate + CoA + CO2 (R00830, EC 2.3.1.37). Catalysed by 5-aminolevulinate synthase: alas1 (128355836), alas2 (128357764), 128357961.
2. 5-Aminolevulinate <=> Porphobilinogen. 2 5-Aminolevulinate <=> Porphobilinogen + 2 H2O (R00036, EC 4.2.1.24). Catalysed by porphobilinogen synthase: alad (128380194).
3. Porphobilinogen <=> Hydroxymethylbilane. 4 Porphobilinogen + H2O <=> Hydroxymethylbilane + 4 Ammonia (R00084, EC 2.5.1.61). Catalysed by hydroxymethylbilane synthase: 128360218.
4. Hydroxymethylbilane <=> Uroporphyrinogen III. Hydroxymethylbilane <=> Uroporphyrinogen III + H2O (R03165, EC 4.2.1.75). Catalysed by uroporphyrinogen-III synthase: uros (128381297).
5. Uroporphyrinogen III <=> Coproporphyrinogen III. Uroporphyrinogen III <=> Coproporphyrinogen III + 4 CO2 (R03197, EC 4.1.1.37). Catalysed by uroporphyrinogen decarboxylase: urod (128368850).
6. Coproporphyrinogen III <=> Protoporphyrinogen IX. Coproporphyrinogen III + Oxygen <=> Protoporphyrinogen IX + 2 CO2 + 2 H2O (R03220, EC 1.3.3.3). Catalysed by coproporphyrinogen III oxidase: cpox (128361981).
7. Protoporphyrinogen IX <=> Protoporphyrin. Protoporphyrinogen IX + 3 Oxygen <=> Protoporphyrin + 3 Hydrogen peroxide (R03222, EC 1.3.3.4). Catalysed by protoporphyrinogen/coproporphyrinogen III oxidase: ppox (128367036).
8. Protoporphyrin <=> Heme. Protoporphyrin + Fe2+ <=> Heme + 2 H+ (R00310, EC 4.98.1.1). Catalysed by protoporphyrin/coproporphyrin ferrochelatase: fech (128380106).

C5 isoprenoid biosynthesis, mevalonate pathway (module M00095, complete in this genome)
1. Acetyl-CoA <=> Acetoacetyl-CoA. 2 Acetyl-CoA <=> CoA + Acetoacetyl-CoA (R00238, EC 2.3.1.16, 2.3.1.9). Catalysed by acetyl-CoA C-acetyltransferase: acat1 (128371224), acat2 (128376778); acetyl-CoA acyltransferase 2: acaa2 (128364519); acetyl-CoA acyltransferase: hadhb (128376732); acetyl-CoA acyltransferase 1: acaa1 (128376828).
2. Acetoacetyl-CoA + Acetyl-CoA <=> (S)-3-Hydroxy-3-methylglutaryl-CoA. (S)-3-Hydroxy-3-methylglutaryl-CoA + CoA <=> Acetyl-CoA + H2O + Acetoacetyl-CoA (R01978, EC 2.3.3.10). Catalysed by hydroxymethylglutaryl-CoA synthase: hmgcs1 (128380608).
3. (S)-3-Hydroxy-3-methylglutaryl-CoA <=> (R)-Mevalonate. (R)-Mevalonate + CoA + 2 NADP+ <=> (S)-3-Hydroxy-3-methylglutaryl-CoA + 2 NADPH + 2 H+ (R02082, EC 1.1.1.34). Catalysed by hydroxymethylglutaryl-CoA reductase (NADPH): 128365272, 128380286.
4. (R)-Mevalonate <=> (R)-5-Phosphomevalonate. ATP + (R)-Mevalonate <=> ADP + (R)-5-Phosphomevalonate (R02245, EC 2.7.1.36). Catalysed by mevalonate kinase: mvk (128364662).
5. (R)-5-Phosphomevalonate <=> (R)-5-Diphosphomevalonate. ATP + (R)-5-Phosphomevalonate <=> ADP + (R)-5-Diphosphomevalonate (R03245, EC 2.7.4.2). Catalysed by phosphomevalonate kinase: pmvk (128367060).
6. (R)-5-Diphosphomevalonate <=> Isopentenyl diphosphate. ATP + (R)-5-Diphosphomevalonate <=> ADP + Orthophosphate + Isopentenyl diphosphate + CO2 (R01121, EC 4.1.1.33). Catalysed by diphosphomevalonate decarboxylase: mvda (128357707).
7. Isopentenyl diphosphate <=> Dimethylallyl diphosphate (R01123, EC 5.3.3.2). Catalysed by isopentenyl-diphosphate Delta-isomerase: idi1 (128382087).

C10-C20 isoprenoid biosynthesis, non-plant eukaryotes (module M00367, complete in this genome)
1. Dimethylallyl diphosphate + Isopentenyl diphosphate <=> Geranyl diphosphate. Dimethylallyl diphosphate + Isopentenyl diphosphate <=> Diphosphate + Geranyl diphosphate (R01658, EC 2.5.1.1). Catalysed by farnesyl diphosphate synthase: fdps (128366447); geranylgeranyl diphosphate synthase, type III: ggps1 (128372720).
2. Geranyl diphosphate + Isopentenyl diphosphate <=> trans,trans-Farnesyl diphosphate. Geranyl diphosphate + Isopentenyl diphosphate <=> Diphosphate + trans,trans-Farnesyl diphosphate (R02003, EC 2.5.1.10). Catalysed by farnesyl diphosphate synthase: fdps; geranylgeranyl diphosphate synthase, type III: ggps1.
3. trans,trans-Farnesyl diphosphate + Isopentenyl diphosphate <=> Geranylgeranyl diphosphate. trans,trans-Farnesyl diphosphate + Isopentenyl diphosphate <=> Diphosphate + Geranylgeranyl diphosphate (R02061, EC 2.5.1.29). Catalysed by geranylgeranyl diphosphate synthase, type III: ggps1.

Ergocalciferol biosynthesis, FPP => ergosterol/ergocalciferol (module M00102, partly present)
1. trans,trans-Farnesyl diphosphate <=> Presqualene diphosphate. 2 trans,trans-Farnesyl diphosphate <=> Diphosphate + Presqualene diphosphate (R00702, EC 2.5.1.21). Catalysed by farnesyl-diphosphate farnesyltransferase: fdft1 (128376994).
2. Presqualene diphosphate <=> Squalene. Presqualene diphosphate + NADPH + H+ <=> Diphosphate + Squalene + NADP+ (R02872, EC 2.5.1.21). Catalysed by farnesyl-diphosphate farnesyltransferase: fdft1.
3. Squalene <=> (S)-2,3-Epoxysqualene. Squalene + Oxygen + [Reduced NADPH---hemoprotein reductase] <=> (S)-2,3-Epoxysqualene + [Oxidized NADPH---hemoprotein reductase] + H2O (R02874, EC 1.14.14.17). Catalysed by squalene monooxygenase: sqlea (128366599).
4. (S)-2,3-Epoxysqualene <=> Lanosterol (R03199, EC 5.4.99.7). Catalysed by lanosterol synthase: lss (128368108).
5. Lanosterol <=> 4,4-Dimethyl-5alpha-cholesta-8,14,24-trien-3beta-ol. Lanosterol + 3 [Reduced NADPH---hemoprotein reductase] + 3 Oxygen <=> 4,4-Dimethyl-5alpha-cholesta-8,14,24-trien-3beta-ol + Formate + 3 [Oxidized NADPH---hemoprotein reductase] + 4 H2O (R05640, EC 1.14.14.154). Catalysed by sterol 14alpha-demethylase: cyp51a1 (128374758).
6. 4,4-Dimethyl-5alpha-cholesta-8,14,24-trien-3beta-ol <=> 14-Demethyllanosterol. 14-Demethyllanosterol + NADP+ <=> 4,4-Dimethyl-5alpha-cholesta-8,14,24-trien-3beta-ol + NADPH + H+ (R05639, EC 1.3.1.70). Catalysed by Delta14-sterol reductase: tm7sf2 (128371603); Delta14-sterol reductase (lamin-B receptor): lbr (128377228).
7. 14-Demethyllanosterol <=> 4alpha-Methylzymosterol-4-carboxylate. 14-Demethyllanosterol + 6 Ferrocytochrome b5 + 3 Oxygen + 6 H+ <=> 4alpha-Methylzymosterol-4-carboxylate + 6 Ferricytochrome b5 + 4 H2O (R07509, EC 1.14.18.9). Catalysed by methylsterol monooxygenase: msmo1 (128374818).
8. 4alpha-Methylzymosterol-4-carboxylate <=> 3-Keto-4-methylzymosterol. 4alpha-Methylzymosterol-4-carboxylate + NADP+ <=> 3-Keto-4-methylzymosterol + NADPH + H+ + CO2 (R07494, EC 1.1.1.170). Catalysed by sterol-4alpha-carboxylate 3-dehydrogenase (decarboxylating): nsdhl (128363011).
9. 3-Keto-4-methylzymosterol <=> 4alpha-Methylzymosterol. 3-Keto-4-methylzymosterol + NADPH + H+ <=> 4alpha-Methylzymosterol + NADP+ (R07495, EC 1.1.1.270). Catalysed by 17beta-estradiol 17-dehydrogenase / 3beta-hydroxysteroid 3-dehydrogenase: hsd17b7 (128361357), 128368776.
10. 4alpha-Methylzymosterol <=> 4alpha-Carboxy-5alpha-cholesta-8,24-dien-3beta-ol. 4alpha-Methylzymosterol + 6 Ferrocytochrome b5 + 3 Oxygen + 6 H+ <=> 4alpha-Carboxy-5alpha-cholesta-8,24-dien-3beta-ol + 6 Ferricytochrome b5 + 4 H2O (R12403, EC 1.14.18.9). Catalysed by methylsterol monooxygenase: msmo1.
11. 4alpha-Carboxy-5alpha-cholesta-8,24-dien-3beta-ol <=> Zymosterone. 4alpha-Carboxy-5alpha-cholesta-8,24-dien-3beta-ol + NADP+ <=> Zymosterone + NADPH + H+ + CO2 (R12404, EC 1.1.1.170). Catalysed by sterol-4alpha-carboxylate 3-dehydrogenase (decarboxylating): nsdhl.
12. Zymosterone <=> Zymosterol. Zymosterone + NADPH + H+ <=> Zymosterol + NADP+ (R12405, EC 1.1.1.270). Catalysed by 17beta-estradiol 17-dehydrogenase / 3beta-hydroxysteroid 3-dehydrogenase: hsd17b7, 128368776.
13. Zymosterol <=> Fecosterol. Reaction R04427. No gene is listed for this step.
14. Fecosterol => Episterol. Reaction R07497. No gene is listed for this step.
15. Episterol <=> 5-Dehydroepisterol. Episterol + 2 Ferrocytochrome b5 + Oxygen + 2 H+ <=> 5-Dehydroepisterol + 2 Ferricytochrome b5 + 2 H2O (R07491, EC 1.14.19.20). Catalysed by Delta7-sterol 5-desaturase: 128359104, 128371521.
16. 5-Dehydroepisterol <=> Ergosta-5,7,22,24(28)-tetraen-3beta-ol. Reaction R07506. No gene is listed for this step.
17. Ergosta-5,7,22,24(28)-tetraen-3beta-ol <=> Ergosterol. Reaction R05641. No gene is listed for this step.
18. Ergosterol => Vitamin D2. Ergosterol + hn <=> Vitamin D2 (R03677). Non-enzymatic.

Photorespiration (module M00532, partly present)
1. D-Ribulose 1,5-bisphosphate <=> 2-Phosphoglycolate + 3-Phospho-D-glycerate. Reaction R03140. No gene is listed for this step.
2. 2-Phosphoglycolate <=> Glycolate. 2-Phosphoglycolate + H2O <=> Glycolate + Orthophosphate (R01334, EC 3.1.3.18). Catalysed by phosphoglycolate phosphatase: pgp (128380885).
3. Glycolate + Oxygen <=> Glyoxylate + Hydrogen peroxide (R00475, EC 1.1.3.15). Catalysed by (S)-2-hydroxy-acid oxidase: hao2 (128367476), hao1 (128378979).
4. Hydrogen peroxide <=> Oxygen. 2 Hydrogen peroxide <=> Oxygen + 2 H2O (R00009, EC 1.11.1.6). Catalysed by catalase: cat (128358289).
5. From the product of step 3: Glyoxylate + L-Glutamate <=> 2-Oxoglutarate + Glycine. Glycine + 2-Oxoglutarate <=> Glyoxylate + L-Glutamate (R00372, EC 2.6.1.44). Catalysed by alanine-glyoxylate transaminase / (R)-3-amino-2-methylpropionate-pyruvate transaminase: 128380541, 128380545; alanine-glyoxylate transaminase / serine-glyoxylate transaminase / serine-pyruvate transaminase: agxta (128361682), agxtb (128368498).
  Alternative to step 5: Glyoxylate => Glycine. L-Alanine + Glyoxylate <=> Pyruvate + Glycine (R00369, EC 2.6.1.44). Catalysed by alanine-glyoxylate transaminase / (R)-3-amino-2-methylpropionate-pyruvate transaminase: 128380541, 128380545; alanine-glyoxylate transaminase / serine-glyoxylate transaminase / serine-pyruvate transaminase: agxta, agxtb.
6. Glycine <=> L-Serine. 5,10-Methylenetetrahydrofolate + Glycine + H2O <=> Tetrahydrofolate + L-Serine (R00945, EC 2.1.2.1). Catalysed by glycine hydroxymethyltransferase: shmt2 (128355570), 128356960, shmt1 (128378508).
7. L-Serine + Glyoxylate <=> Hydroxypyruvate + Glycine (R00588, EC 2.6.1.45). Catalysed by alanine-glyoxylate transaminase / serine-glyoxylate transaminase / serine-pyruvate transaminase: agxta, agxtb.
8. Hydroxypyruvate <=> D-Glycerate. D-Glycerate + NAD+ <=> Hydroxypyruvate + NADH + H+ (R01388, EC 1.1.1.81). Catalysed by glyoxylate/hydroxypyruvate reductase: grhpra (128362521), grhprb (128377700). Alternatively: D-Glycerate + NADP+ <=> Hydroxypyruvate + NADPH + H+ (R01392, EC 1.1.1.79, 1.1.1.81). Catalysed by glyoxylate/hydroxypyruvate reductase: grhpra, grhprb.
9. D-Glycerate <=> 3-Phospho-D-glycerate. Reaction R01514. No gene is listed for this step.
10. From the product of step 7: Glycine <=> Ammonia. Glycine + Tetrahydrofolate + NAD+ <=> 5,10-Methylenetetrahydrofolate + Ammonia + CO2 + NADH + H+ (R01221, EC 1.4.1.27). Catalysed by glycine cleavage system P protein (glycine dehydrogenase): gldc (128365367); dihydrolipoyl dehydrogenase: dldh (128359160); glycine cleavage system T protein (aminomethyltransferase): amt (128357896); glycine cleavage system H protein: 128358684, gcshb (128362705).

Ornithine-ammonia cycle (module M00978, partly present)
1. Ammonia <=> L-Glutamine. ATP + L-Glutamate + Ammonia <=> ADP + Orthophosphate + L-Glutamine (R00253, EC 6.3.1.2). Catalysed by glutamine synthetase: glulb (128361371), 128369291, 128380230.
2. L-Glutamine <=> Carbamoyl phosphate. 2 ATP + L-Glutamine + HCO3- + H2O <=> 2 ADP + Orthophosphate + L-Glutamate + Carbamoyl phosphate (R00575, EC 6.3.5.5). Catalysed by carbamoyl-phosphate synthase / aspartate carbamoyltransferase / dihydroorotase: cad (128377168).
3. Carbamoyl phosphate <=> L-Citrulline. Carbamoyl phosphate + L-Ornithine <=> Orthophosphate + L-Citrulline (R01398, EC 2.1.3.3). Catalysed by ornithine carbamoyltransferase: otc (128367771).
4. L-Citrulline <=> N-(L-Arginino)succinate. ATP + L-Citrulline + L-Aspartate <=> AMP + Diphosphate + N-(L-Arginino)succinate (R01954, EC 6.3.4.5). Catalysed by argininosuccinate synthase: ass1 (128379752).
5. N-(L-Arginino)succinate <=> L-Arginine. N-(L-Arginino)succinate <=> Fumarate + L-Arginine (R01086, EC 4.3.2.1). Catalysed by argininosuccinate lyase: asl (128371125).
6. L-Arginine <=> CO2 + Ammonia. Reaction R13308. No gene is listed for this step.

Glyoxylate cycle (module M00012, partly present)
1. Acetyl-CoA + Oxaloacetate <=> Citrate. Citrate + CoA <=> Acetyl-CoA + H2O + Oxaloacetate (R00351, EC 2.3.3.1). Catalysed by citrate synthase: cs (128357107).
2. Citrate <=> cis-Aconitate. Citrate <=> cis-Aconitate + H2O (R01325, EC 4.2.1.3). Catalysed by aconitate hydratase: 128379064, aco2 (128380991), aco1 (128383335).
3. cis-Aconitate <=> Isocitrate. Isocitrate <=> cis-Aconitate + H2O (R01900, EC 4.2.1.3). Catalysed by aconitate hydratase: 128379064, aco2, aco1.
4. Isocitrate <=> Glyoxylate. Reaction R00479. No gene is listed for this step.
5. Acetyl-CoA + Glyoxylate => (S)-Malate. Reaction R00472 or R00473 then R10612. No gene is listed for this step.
6. (S)-Malate <=> Oxaloacetate. (S)-Malate + NAD+ <=> Oxaloacetate + NADH + H+ (R00342, EC 1.1.1.37). Catalysed by malate dehydrogenase: mdh1ab (128372742), 128376897; malate dehydrogenase: mdh2 (128366371).

Further reactions
  Obtusifoliol <=> 4alpha-Methyl-5alpha-ergosta-8,14,24(28)-trien-3beta-ol. Obtusifoliol + 3 [Reduced NADPH---hemoprotein reductase] + 3 Oxygen <=> 4alpha-Methyl-5alpha-ergosta-8,14,24(28)-trien-3beta-ol + Formate + 3 [Oxidized NADPH---hemoprotein reductase] + 4 H2O (R05731, EC 1.14.14.154). Catalysed by sterol 14alpha-demethylase: cyp51a1.
  4alpha-Methyl-5alpha-ergosta-8,14,24(28)-trien-3beta-ol <=> 4alpha-Methylfecosterol. 4alpha-Methyl-5alpha-ergosta-8,14,24(28)-trien-3beta-ol + NADPH + H+ <=> 4alpha-Methylfecosterol + NADP+ (R07483, EC 1.3.1.70). Catalysed by Delta14-sterol reductase: tm7sf2.
  4alpha-Methylfecosterol <=> 24-Methylenelophenol (R07484, EC 5.3.3.5). Catalysed by cholestenol Delta-isomerase: ebp (128357878).
  Delta7-Avenasterol <=> 5-Dehydroavenasterol. Delta7-Avenasterol + 2 Ferrocytochrome b5 + Oxygen + 2 H+ <=> 5-Dehydroavenasterol + 2 Ferricytochrome b5 + 2 H2O (R07486, EC 1.14.19.20). Catalysed by Delta7-sterol 5-desaturase: 128359104, 128371521.
  5-Dehydroavenasterol <=> Isofucosterol (R07487, EC 1.3.1.21). Catalysed by 7-dehydrocholesterol reductase: dhcr7 (128360594).
  Isofucosterol <=> beta-Sitosterol. Isofucosterol + NADPH + H+ <=> beta-Sitosterol + NADP+ (R07488, EC 1.3.1.-). Catalysed by Delta24-sterol reductase: dhcr24 (128361814).
  5-Dehydroepisterol <=> 24-Methylenecholesterol (R07492, EC 1.3.1.21). Catalysed by 7-dehydrocholesterol reductase: dhcr7.
  24-Methylenecholesterol <=> Campesterol. 24-Methylenecholesterol + NADPH + H+ <=> Campesterol + NADP+ (R07493, EC 1.3.1.-). Catalysed by Delta24-sterol reductase: dhcr24.
  OPC8-CoA <=> trans-2-Enoyl-OPC8-CoA. OPC8-CoA + FAD <=> trans-2-Enoyl-OPC8-CoA + FADH2 (R07888, EC 1.3.3.6). Catalysed by acyl-CoA oxidase: acox1 (128368000), acox3 (128384265).
  3-Oxo-OPC8-CoA <=> OPC6-CoA. OPC6-CoA + Acetyl-CoA <=> CoA + 3-Oxo-OPC8-CoA (R07891, EC 2.3.1.16). Catalysed by acetyl-CoA acyltransferase 1: acaa1.
  OPC6-CoA <=> trans-2-Enoyl-OPC6-CoA. OPC6-CoA + FAD <=> trans-2-Enoyl-OPC6-CoA + FADH2 (R07892, EC 1.3.3.6). Catalysed by acyl-CoA oxidase: acox1, acox3.
  3-Oxo-OPC6-CoA <=> OPC4-CoA. OPC4-CoA + Acetyl-CoA <=> CoA + 3-Oxo-OPC6-CoA (R07895, EC 2.3.1.16). Catalysed by acetyl-CoA acyltransferase 1: acaa1.
  OPC4-CoA <=> trans-2-Enoyl-OPC4-CoA. OPC4-CoA + FAD <=> trans-2-Enoyl-OPC4-CoA + FADH2 (R07896, EC 1.3.3.6). Catalysed by acyl-CoA oxidase: acox1, acox3.
  3-Oxo-OPC4-CoA <=> (+)-7-Isojasmonic acid CoA. (+)-7-Isojasmonic acid CoA + Acetyl-CoA <=> CoA + 3-Oxo-OPC4-CoA (R07899, EC 2.3.1.16). Catalysed by acetyl-CoA acyltransferase 1: acaa1.
  3-Methyl-2-oxobutanoic acid <=> L-Valine. L-Valine + 2-Oxoglutarate <=> 3-Methyl-2-oxobutanoic acid + L-Glutamate (R01214, EC 2.6.1.42). Catalysed by branched-chain amino acid aminotransferase: bcat1 (128353069), bcat2 (128378927).
  (S)-3-Methyl-2-oxopentanoic acid <=> L-Isoleucine. L-Isoleucine + 2-Oxoglutarate <=> (S)-3-Methyl-2-oxopentanoic acid + L-Glutamate (R02199, EC 2.6.1.42). Catalysed by branched-chain amino acid aminotransferase: bcat1, bcat2.
  L-Glutamate <=> L-Glutamyl-tRNA(Glu). tRNA(Glu) + L-Glutamate + ATP <=> L-Glutamyl-tRNA(Glu) + Diphosphate + AMP (R05578, EC 6.1.1.17). Catalysed by glutamyl-tRNA synthetase: ears2 (128367560); bifunctional glutamyl/prolyl-tRNA synthetase: eprs1 (128360983).
  alpha-D-Sedoheptulopyranose 7-phosphate <=> 2-epi-5-epi-Valiolone. alpha-D-Sedoheptulopyranose 7-phosphate <=> 2-epi-5-epi-Valiolone + Orthophosphate (R10937, EC 4.2.3.152). Catalysed by 2-epi-5-epi-valiolone synthase: eevs (128356027).
  Riboflavin <=> FMN. ATP + Riboflavin <=> ADP + FMN (R00549, EC 2.7.1.26). Catalysed by riboflavin kinase: rfk (128365202).
  FMN <=> FAD. ATP + FMN <=> Diphosphate + FAD (R00161, EC 2.7.7.2). Catalysed by FAD synthetase: flad1 (128367076).
  4-Hydroxybenzoate + all-trans-Polyprenyl diphosphate <=> 4-Hydroxy-3-polyprenylbenzoate. all-trans-Polyprenyl diphosphate + 4-Hydroxybenzoate <=> 4-Hydroxy-3-polyprenylbenzoate + Diphosphate (R05000, EC 2.5.1.39). Catalysed by 4-hydroxybenzoate polyprenyltransferase: coq2 (128365369).
  2-Methoxy-6-all-trans-polyprenyl-1,4-benzoquinol <=> 5-Methoxy-2-methyl-3-(all-trans-polyprenyl)benzene-1,4-diol. S-Adenosyl-L-methionine + 2-Methoxy-6-all-trans-polyprenyl-1,4-benzoquinol <=> S-Adenosyl-L-homocysteine + 5-Methoxy-2-methyl-3-(all-trans-polyprenyl)benzene-1,4-diol (R09737, EC 2.1.1.201). Catalysed by 2-methoxy-6-polyprenyl-1,4-benzoquinol methylase: coq5 (128364130).
  5-Methoxy-2-methyl-3-(all-trans-polyprenyl)benzene-1,4-diol <=> 3-Demethylubiquinol. 5-Methoxy-2-methyl-3-(all-trans-polyprenyl)benzene-1,4-diol + Reduced acceptor + Oxygen <=> 3-Demethylubiquinol + Acceptor + H2O (R12067, EC 1.14.99.60). Catalysed by 3-demethoxyubiquinol 3-hydroxylase: coq7 (128375736).
  D-Fructose 6-phosphate <=> D-Mannose 6-phosphate. D-Mannose 6-phosphate <=> D-Fructose 6-phosphate (R00772, EC 5.3.1.8). Catalysed by mannose-6-phosphate isomerase: mpi (128358707).
  D-Mannose 6-phosphate <=> D-Mannose 1-phosphate (R01818, EC 5.4.2.8). Catalysed by phosphomannomutase: pmm2 (128372759), pmm1 (128379071).
  D-Mannose 1-phosphate <=> GDP-mannose. GTP + D-Mannose 1-phosphate <=> Diphosphate + GDP-mannose (R00885, EC 2.7.7.13). Catalysed by mannose-1-phosphate guanylyltransferase: gmppb (128355896), gmppaa (128368142).
  L-Galactose <=> L-Galactono-1,4-lactone. L-Galactose + NAD+ <=> L-Galactono-1,4-lactone + NADH + H+ (R07675, EC 1.1.1.122). Catalysed by D-threo-aldose 1-dehydrogenase: hsd17b14 (128378960).
  L-Methionine <=> S-Adenosyl-L-methionine. Orthophosphate + Diphosphate + S-Adenosyl-L-methionine <=> ATP + L-Methionine + H2O (R00177, EC 2.5.1.6). Catalysed by S-adenosylmethionine synthetase: mat2ab (128365241), mat2b (128371842), mat1a (128372698), mat2aa (128380726), mat2al (128380742), 128381412.
  L-Tryptophan <=> Tryptamine. L-Tryptophan <=> Tryptamine + CO2 (R00685, EC 4.1.1.105, 4.1.1.28). Catalysed by aromatic-L-amino-acid/L-tryptophan decarboxylase: ddc (128366236).
  Amylose <=> Starch (R02110, EC 2.4.1.18). Catalysed by 1,4-alpha-glucan branching enzyme: gbe1b (128360560).
  L-Aspartate <=> beta-Alanine. L-Aspartate <=> beta-Alanine + CO2 (R00489, EC 4.1.1.11, 4.1.1.15). Catalysed by glutamate decarboxylase: 128367482, gad3 (128369170), 128369362, gad2 (128382578); sulfinoalanine decarboxylase / aspartate 1-decarboxylase: csad (128357898), 128365962.
  dTDP-glucose <=> dTDP-4-oxo-6-deoxy-D-glucose. dTDP-glucose <=> dTDP-4-oxo-6-deoxy-D-glucose + H2O (R06513, EC 4.2.1.46). Catalysed by dTDP-glucose 4,6-dehydratase: 128354191.
  Phenylpyruvate <=> L-Phenylalanine. L-Phenylalanine + 2-Oxoglutarate <=> Phenylpyruvate + L-Glutamate (R00694, EC 2.6.1.1, 2.6.1.5). Catalysed by tyrosine aminotransferase: tat (128358377); aspartate aminotransferase, cytoplasmic: got1l1 (128364949), got1 (128372652); aspartate aminotransferase, mitochondrial: got2b (128362399).
  24-Methylenecholesterol <=> 24-epi-Campesterol. 24-Methylenecholesterol + NADPH + H+ <=> 24-epi-Campesterol + NADP+ (R11096, EC 1.3.1.-). Catalysed by Delta24-sterol reductase: dhcr24.
  trans,trans-Farnesyl diphosphate <=> ditrans,polycis-Polyprenyl diphosphate. trans,trans-Farnesyl diphosphate + n Isopentenyl diphosphate <=> ditrans,polycis-Polyprenyl diphosphate + n Diphosphate (R05556, EC 2.5.1.87). Catalysed by ditrans,polycis-polyprenyl diphosphate synthase: dhdds (128366640); dehydrodolichyl diphosphate syntase complex subunit NUS1: nus1 (128377297).
  trans,trans-Farnesyl diphosphate <=> all-trans-Decaprenyl diphosphate. trans,trans-Farnesyl diphosphate + 7 Isopentenyl diphosphate <=> all-trans-Decaprenyl diphosphate + 7 Diphosphate (R09249, EC 2.5.1.91). Catalysed by decaprenyl-diphosphate synthase subunit 1: pdss1 (128382579); decaprenyl-diphosphate synthase subunit 2: pdss2 (128375223).
  trans,trans-Farnesyl diphosphate <=> S-Farnesyl protein. trans,trans-Farnesyl diphosphate + Protein-cysteine <=> S-Farnesyl protein + Diphosphate (R09844, EC 2.5.1.58). Catalysed by protein farnesyltransferase/geranylgeranyltransferase type-1 subunit alpha: fnta (128363023).
  S-Farnesyl protein <=> Protein C-terminal S-farnesyl-L-cysteine. S-Farnesyl protein + H2O <=> Protein C-terminal S-farnesyl-L-cysteine + Peptide (R09845, EC 3.4.24.84). Catalysed by STE24 endopeptidase: zmpste24 (128375547); intramembrane prenyl-peptidase: 128370873, rce1a (128384325).
  Protein C-terminal S-farnesyl-L-cysteine <=> Protein C-terminal S-farnesyl-L-cysteine methyl ester. S-Adenosyl-L-methionine + Protein C-terminal S-farnesyl-L-cysteine <=> S-Adenosyl-L-homocysteine + Protein C-terminal S-farnesyl-L-cysteine methyl ester (R04496, EC 2.1.1.100). Catalysed by protein-S-isoprenylcysteine O-methyltransferase: icmt (128357366).
  Farnesylcysteine <=> 2-trans,6-trans-Farnesal. Farnesylcysteine + Oxygen + H2O <=> 2-trans,6-trans-Farnesal + L-Cysteine + Hydrogen peroxide (R09562, EC 1.8.3.5, 1.8.3.6). Catalysed by prenylcysteine oxidase / farnesylcysteine lyase: 128371123, pcyox1 (128380005).
  Lanosterol <=> 4,4-Dimethyl-5alpha-cholesta-8,14,24-trien-3beta-ol. Lanosterol + 6 Reduced ferredoxin + 6 H+ + 3 Oxygen <=> 4,4-Dimethyl-5alpha-cholesta-8,14,24-trien-3beta-ol + Formate + 6 Oxidized ferredoxin + 4 H2O (R12323, EC 1.14.15.36). Catalysed by sterol 14alpha-demethylase: cyp51a1.
  Zymosterol <=> 5alpha-Cholest-8-en-3beta-ol. Zymosterol + NADPH + H+ <=> 5alpha-Cholest-8-en-3beta-ol + NADP+ (R07498, EC 1.3.1.72). Catalysed by Delta24-sterol reductase: dhcr24.
  Acyl-carrier protein + Malonyl-CoA <=> Malonyl-[acyl-carrier protein]. Malonyl-CoA + Acyl-carrier protein <=> CoA + Malonyl-[acyl-carrier protein] (R01626, EC 2.3.1.39). Catalysed by [acyl-carrier-protein] S-malonyltransferase: mcat (128353302).
  Acetyl-CoA + Oxaloacetate <=> Citrate. ATP + Citrate + CoA <=> ADP + Orthophosphate + Acetyl-CoA + Oxaloacetate (R00352, EC 2.3.3.8). Catalysed by ATP citrate (pro-S)-lyase: aclya (128378405), aclyb (128380856).
  Acetyl-CoA <=> Malonyl-CoA. ATP + Acetyl-CoA + HCO3- <=> ADP + Orthophosphate + Malonyl-CoA (R00742, EC 6.4.1.2). Catalysed by acetyl-CoA carboxylase / biotin carboxylase 2: acacb (128364143); acetyl-CoA carboxylase / biotin carboxylase 1: acaca (128371449).
  Acetaldehyde <=> Acetate. Acetaldehyde + NAD+ + H2O <=> Acetate + NADH + H+ (R00710, EC 1.2.1.3). Catalysed by aldehyde dehydrogenase (NAD+): 128360808, 128360809, 128367035, aldh3a2b (128371124), aldh16a1 (128378962); aldehyde dehydrogenase family 9 member A1: aldh9a1a.1 (128361753), aldh9a1b (128369091); aldehyde dehydrogenase family 7 member A1: aldh7a1 (128361575).
  Acetate <=> Acetyl-CoA. ATP + Acetate + CoA <=> AMP + Diphosphate + Acetyl-CoA (R00235, EC 6.2.1.1). Catalysed by acetyl-CoA synthetase: 128357721, acss2l (128369232), acss1 (128373218).
  Propanoyl-CoA + Acetyl-CoA <=> 2-Methylacetoacetyl-CoA. Propanoyl-CoA + Acetyl-CoA <=> CoA + 2-Methylacetoacetyl-CoA (R00927, EC 2.3.1.16). Catalysed by acetyl-CoA acyltransferase 2: acaa2; acetyl-CoA acyltransferase: hadhb; acetyl-CoA acyltransferase 1: acaa1.
  cis-beta-D-Glucosyl-2-hydroxycinnamate <=> cis-2-Hydroxycinnamate. cis-beta-D-Glucosyl-2-hydroxycinnamate + H2O <=> cis-2-Hydroxycinnamate + D-Glucose (R04998, EC 3.2.1.21). Catalysed by beta-glucosidase: gba3 (128383815).
  Acetaldehyde <=> Acetate. Acetaldehyde + NADP+ + H2O <=> Acetate + NADPH + H+ (R00711, EC 1.2.1.5). Catalysed by aldehyde dehydrogenase (NAD(P)+): aldh3b4 (128364661), aldh3b1 (128379492).
  Very-long-chain acyl-CoA + Malonyl-CoA <=> Very-long-chain 3-oxoacyl-CoA. Very-long-chain acyl-CoA + Malonyl-CoA <=> Very-long-chain 3-oxoacyl-CoA + CO2 + CoA (R10825, EC 2.3.1.199). Catalysed by elongation of very long chain fatty acids protein 6: elovl6 (128363210), 128381780; elongation of very long chain fatty acids protein 5: elovl5 (128373001); elongation of very long chain fatty acids protein 1: elovl1b (128361322), elovl1a (128368499); elongation of very long chain fatty acids protein 4: elovl8b (128362167), elovl4a (128366374), elovl8a (128368838), elovl4b (128377559); elongation of very long chain fatty acids protein 7: elovl7a (128364706).
  Malonyl-CoA <=> Dodecanoyl-[acyl-carrier protein]. Malonyl-CoA + Acetyl-CoA <=> Dodecanoyl-[acyl-carrier protein] (R11671). Catalysed by [acyl-carrier-protein] S-malonyltransferase: mcat.
  4-Hydroxybenzoate + all-trans-Nonaprenyl diphosphate <=> 3-Nonaprenyl-4-hydroxybenzoate. all-trans-Nonaprenyl diphosphate + 4-Hydroxybenzoate <=> Diphosphate + 3-Nonaprenyl-4-hydroxybenzoate (R07273, EC 2.5.1.39). Catalysed by 4-hydroxybenzoate polyprenyltransferase: coq2.
  (9Z,12Z,15Z)-Octadecatrienoic acid <=> Stearidonic acid. (9Z,12Z,15Z)-Octadecatrienoic acid + Reduced acceptor + Oxygen <=> Stearidonic acid + Acceptor + 2 H2O (R07861, EC 1.14.19.-). Catalysed by acyl-CoA 6-desaturase (Delta-6 desaturase): fads2 (128359300).
  L-Aspartate <=> Oxaloacetate. L-Aspartate + 2-Oxoglutarate <=> Oxaloacetate + L-Glutamate (R00355, EC 2.6.1.1). Catalysed by aspartate aminotransferase, cytoplasmic: got1l1, got1; aspartate aminotransferase, mitochondrial: got2b.
  Pyruvate <=> Phosphoenolpyruvate. ATP + Pyruvate <=> ADP + Phosphoenolpyruvate (R00200, EC 2.7.1.40). Catalysed by pyruvate kinase: pkma (128356578), pkmb (128359321), pklr (128366468).
  Pyruvate <=> Acetyl-CoA. Pyruvate + CoA + NAD+ <=> Acetyl-CoA + CO2 + NADH + H+ (R00209, EC 1.2.1.104). Catalysed by pyruvate dehydrogenase E1 component subunit alpha: pdha1a (128371335), 128382123; pyruvate dehydrogenase E1 component subunit beta: pdhb (128355898); dihydrolipoyl dehydrogenase: dldh; pyruvate dehydrogenase E2 component (dihydrolipoyllysine-residue acetyltransferase): dlat (128371391).
